Path2Models BMID000000142474: Pentose and glucuronate interconversions
Organism: Helicobacter pylori (strain Sat464)
2 reactions and 2 genes.
The model assigns no subsystems; reactions are grouped by the KEGG pathway of their KEGG reaction, so a group may be only a fragment of its pathway. Arrows are two-way because the pipeline did not curate directions.

- D-xylulose 5-phosphate(2-) <=> D-ribulose 5-phosphate(2-) in the intracellular. D-Ribulose-5-phosphate 3-epimerase (EC 5.1.3.1), encoded by HPSAT_07475.
- H(+) + diphosphate(3-) + UDP-D-glucose(2-) <=> H(+) + UTP (3-) + alpha-D-glucose 1-phosphate(2-) in the intracellular. UTP:alpha-D-glucose-1-phosphate uridylyltransferase (EC 2.7.7.9), encoded by HPSAT_03560.

Genes: HPSAT_07475, HPSAT_03560